# Metabolic pathways - Shinella sumterensis (part 1 of 8)
KEGG pathway ssum01100
Organism: Shinella sumterensis (Prokaryotes > Bacteria > Alphaproteobacteria > Shinella)
Derived from the reference map by orthology, which does not show that the pathway is active here.
Class: Pathway map

Fatty acid biosynthesis, elongation (module M00083, complete in this genome)
(1) Acetyl-[acyl-carrier protein] + Malonyl-[acyl-carrier protein] <=> Acetoacetyl-[acp]. Acetyl-[acyl-carrier protein] + Malonyl-[acyl-carrier protein] <=> Acetoacetyl-[acp] + CO2 + Acyl-carrier protein (R04355, EC 2.3.1.179, 2.3.1.41). Catalysed by 3-oxoacyl-[acyl-carrier-protein] synthase I: fabB (Q9314_07990); 3-oxoacyl-[acyl-carrier-protein] synthase II: fabF (Q9314_04435), Q9314_18165, Q9314_18170.
(2) Acetoacetyl-[acp] <=> (3R)-3-Hydroxybutanoyl-[acyl-carrier protein]. (3R)-3-Hydroxybutanoyl-[acyl-carrier protein] + NADP+ <=> Acetoacetyl-[acp] + NADPH + H+ (R04533, EC 1.1.1.100). Catalysed by 3-oxoacyl-[acyl-carrier protein] reductase: fabG (Q9314_04445), Q9314_05290, Q9314_13040, Q9314_13045, Q9314_13520, Q9314_20840, Q9314_21710, Q9314_22835, Q9314_23870, Q9314_24600, Q9314_24785, Q9314_25465, Q9314_26455, Q9314_26460, Q9314_27265, Q9314_28015.
(3) (3R)-3-Hydroxybutanoyl-[acyl-carrier protein] <=> But-2-enoyl-[acyl-carrier protein]. (3R)-3-Hydroxybutanoyl-[acyl-carrier protein] <=> But-2-enoyl-[acyl-carrier protein] + H2O (R04428, EC 4.2.1.59). Catalysed by 3-hydroxyacyl-[acyl-carrier protein] dehydratase / trans-2-decenoyl-[acyl-carrier protein] isomerase: fabA (Q9314_07985); 3-hydroxyacyl-[acyl-carrier-protein] dehydratase: fabZ (Q9314_01855), Q9314_18160.
(4) But-2-enoyl-[acyl-carrier protein] <=> Butyryl-[acp]. Butyryl-[acp] + NAD+ <=> But-2-enoyl-[acyl-carrier protein] + NADH + H+ (R04429, EC 1.3.1.9). Catalysed by enoyl-[acyl-carrier protein] reductase I: fabI (Q9314_06500), fabI (Q9314_07995), fabI (Q9314_12290). Alternatively: Butyryl-[acp] + NADP+ <=> But-2-enoyl-[acyl-carrier protein] + NADPH + H+ (R04430, EC 1.3.1.10). Catalysed by enoyl-[acyl-carrier protein] reductase I: fabI.
(5) Butyryl-[acp] + Malonyl-[acyl-carrier protein] <=> 3-Oxohexanoyl-[acp]. Butyryl-[acp] + Malonyl-[acyl-carrier protein] <=> 3-Oxohexanoyl-[acp] + CO2 + Acyl-carrier protein (R04952, EC 2.3.1.179, 2.3.1.41). Catalysed by 3-oxoacyl-[acyl-carrier-protein] synthase I: fabB; 3-oxoacyl-[acyl-carrier-protein] synthase II: fabF, Q9314_18165, Q9314_18170.
(6) 3-Oxohexanoyl-[acp] <=> (3R)-3-Hydroxyhexanoyl-[acyl-carrier protein]. (3R)-3-Hydroxyhexanoyl-[acyl-carrier protein] + NADP+ <=> 3-Oxohexanoyl-[acp] + NADPH + H+ (R04953, EC 1.1.1.100). Catalysed by 3-oxoacyl-[acyl-carrier protein] reductase: fabG, Q9314_05290, Q9314_13040, Q9314_13045, Q9314_13520, Q9314_20840, Q9314_21710, Q9314_22835, Q9314_23870, Q9314_24600, Q9314_24785, Q9314_25465, Q9314_26455, Q9314_26460, Q9314_27265, Q9314_28015.
(7) (3R)-3-Hydroxyhexanoyl-[acyl-carrier protein] <=> trans-Hex-2-enoyl-[acp]. (3R)-3-Hydroxyhexanoyl-[acyl-carrier protein] <=> trans-Hex-2-enoyl-[acp] + H2O (R04954, EC 4.2.1.59). Catalysed by 3-hydroxyacyl-[acyl-carrier protein] dehydratase / trans-2-decenoyl-[acyl-carrier protein] isomerase: fabA; 3-hydroxyacyl-[acyl-carrier-protein] dehydratase: fabZ, Q9314_18160.
(8) trans-Hex-2-enoyl-[acp] <=> Hexanoyl-[acp]. Hexanoyl-[acp] + NAD+ <=> trans-Hex-2-enoyl-[acp] + NADH + H+ (R04955, EC 1.3.1.9). Catalysed by enoyl-[acyl-carrier protein] reductase I: fabI. Alternatively: Hexanoyl-[acp] + NADP+ <=> trans-Hex-2-enoyl-[acp] + NADPH + H+ (R04956, EC 1.3.1.10). Catalysed by enoyl-[acyl-carrier protein] reductase I: fabI.
(9) Hexanoyl-[acp] + Malonyl-[acyl-carrier protein] <=> 3-Oxooctanoyl-[acp]. Hexanoyl-[acp] + Malonyl-[acyl-carrier protein] <=> 3-Oxooctanoyl-[acp] + CO2 + Acyl-carrier protein (R04957, EC 2.3.1.179, 2.3.1.41). Catalysed by 3-oxoacyl-[acyl-carrier-protein] synthase I: fabB; 3-oxoacyl-[acyl-carrier-protein] synthase II: fabF, Q9314_18165, Q9314_18170.
(10) 3-Oxooctanoyl-[acp] <=> (3R)-3-Hydroxyoctanoyl-[acyl-carrier protein]. (3R)-3-Hydroxyoctanoyl-[acyl-carrier protein] + NADP+ <=> 3-Oxooctanoyl-[acp] + NADPH + H+ (R04536, EC 1.1.1.100). Catalysed by 3-oxoacyl-[acyl-carrier protein] reductase: fabG, Q9314_05290, Q9314_13040, Q9314_13045, Q9314_13520, Q9314_20840, Q9314_21710, Q9314_22835, Q9314_23870, Q9314_24600, Q9314_24785, Q9314_25465, Q9314_26455, Q9314_26460, Q9314_27265, Q9314_28015.
(11) (3R)-3-Hydroxyoctanoyl-[acyl-carrier protein] <=> trans-Oct-2-enoyl-[acp]. (3R)-3-Hydroxyoctanoyl-[acyl-carrier protein] <=> trans-Oct-2-enoyl-[acp] + H2O (R04537, EC 4.2.1.59). Catalysed by 3-hydroxyacyl-[acyl-carrier protein] dehydratase / trans-2-decenoyl-[acyl-carrier protein] isomerase: fabA; 3-hydroxyacyl-[acyl-carrier-protein] dehydratase: fabZ, Q9314_18160.
(12) trans-Oct-2-enoyl-[acp] <=> Octanoyl-[acp]. Octanoyl-[acp] + NAD+ <=> trans-Oct-2-enoyl-[acp] + NADH + H+ (R04958, EC 1.3.1.9). Catalysed by enoyl-[acyl-carrier protein] reductase I: fabI. Alternatively: Octanoyl-[acp] + NADP+ <=> trans-Oct-2-enoyl-[acp] + NADPH + H+ (R04959, EC 1.3.1.10). Catalysed by enoyl-[acyl-carrier protein] reductase I: fabI.
(13) Octanoyl-[acp] + Malonyl-[acyl-carrier protein] <=> 3-Oxodecanoyl-[acp]. Octanoyl-[acp] + Malonyl-[acyl-carrier protein] <=> 3-Oxodecanoyl-[acp] + CO2 + Acyl-carrier protein (R04960, EC 2.3.1.179, 2.3.1.41). Catalysed by 3-oxoacyl-[acyl-carrier-protein] synthase I: fabB; 3-oxoacyl-[acyl-carrier-protein] synthase II: fabF, Q9314_18165, Q9314_18170.
(14) 3-Oxodecanoyl-[acp] <=> (3R)-3-Hydroxydecanoyl-[acyl-carrier protein]. (3R)-3-Hydroxydecanoyl-[acyl-carrier protein] + NADP+ <=> 3-Oxodecanoyl-[acp] + NADPH (R04534, EC 1.1.1.100). Catalysed by 3-oxoacyl-[acyl-carrier protein] reductase: fabG, Q9314_05290, Q9314_13040, Q9314_13045, Q9314_13520, Q9314_20840, Q9314_21710, Q9314_22835, Q9314_23870, Q9314_24600, Q9314_24785, Q9314_25465, Q9314_26455, Q9314_26460, Q9314_27265, Q9314_28015.
(15) (3R)-3-Hydroxydecanoyl-[acyl-carrier protein] <=> trans-Dec-2-enoyl-[acp]. (3R)-3-Hydroxydecanoyl-[acyl-carrier protein] <=> trans-Dec-2-enoyl-[acp] + H2O (R04535, EC 4.2.1.59). Catalysed by 3-hydroxyacyl-[acyl-carrier protein] dehydratase / trans-2-decenoyl-[acyl-carrier protein] isomerase: fabA; 3-hydroxyacyl-[acyl-carrier-protein] dehydratase: fabZ, Q9314_18160.
(16) trans-Dec-2-enoyl-[acp] <=> Decanoyl-[acp]. Decanoyl-[acp] + NAD+ <=> trans-Dec-2-enoyl-[acp] + NADH + H+ (R04961, EC 1.3.1.9). Catalysed by enoyl-[acyl-carrier protein] reductase I: fabI. Alternatively: Decanoyl-[acp] + NADP+ <=> trans-Dec-2-enoyl-[acp] + NADPH + H+ (R04962, EC 1.3.1.10). Catalysed by enoyl-[acyl-carrier protein] reductase I: fabI.
(17) Decanoyl-[acp] + Malonyl-[acyl-carrier protein] <=> 3-Oxododecanoyl-[acp]. Decanoyl-[acp] + Malonyl-[acyl-carrier protein] <=> 3-Oxododecanoyl-[acp] + CO2 + Acyl-carrier protein (R04963, EC 2.3.1.179, 2.3.1.41). Catalysed by 3-oxoacyl-[acyl-carrier-protein] synthase I: fabB; 3-oxoacyl-[acyl-carrier-protein] synthase II: fabF, Q9314_18165, Q9314_18170.
(18) 3-Oxododecanoyl-[acp] <=> (3R)-3-Hydroxydodecanoyl-[acyl-carrier protein]. (3R)-3-Hydroxydodecanoyl-[acyl-carrier protein] + NADP+ <=> 3-Oxododecanoyl-[acp] + NADPH + H+ (R04964, EC 1.1.1.100). Catalysed by 3-oxoacyl-[acyl-carrier protein] reductase: fabG, Q9314_05290, Q9314_13040, Q9314_13045, Q9314_13520, Q9314_20840, Q9314_21710, Q9314_22835, Q9314_23870, Q9314_24600, Q9314_24785, Q9314_25465, Q9314_26455, Q9314_26460, Q9314_27265, Q9314_28015.
(19) (3R)-3-Hydroxydodecanoyl-[acyl-carrier protein] <=> trans-Dodec-2-enoyl-[acp]. (3R)-3-Hydroxydodecanoyl-[acyl-carrier protein] <=> trans-Dodec-2-enoyl-[acp] + H2O (R04965, EC 4.2.1.59). Catalysed by 3-hydroxyacyl-[acyl-carrier protein] dehydratase / trans-2-decenoyl-[acyl-carrier protein] isomerase: fabA; 3-hydroxyacyl-[acyl-carrier-protein] dehydratase: fabZ, Q9314_18160.
(20) trans-Dodec-2-enoyl-[acp] <=> Dodecanoyl-[acyl-carrier protein]. Dodecanoyl-[acyl-carrier protein] + NAD+ <=> trans-Dodec-2-enoyl-[acp] + NADH + H+ (R04724, EC 1.3.1.9). Catalysed by enoyl-[acyl-carrier protein] reductase I: fabI. Alternatively: Dodecanoyl-[acyl-carrier protein] + NADP+ <=> trans-Dodec-2-enoyl-[acp] + NADPH + H+ (R04725, EC 1.3.1.10). Catalysed by enoyl-[acyl-carrier protein] reductase I: fabI.
(21) Dodecanoyl-[acyl-carrier protein] + Malonyl-[acyl-carrier protein] <=> 3-Oxotetradecanoyl-[acp]. Dodecanoyl-[acyl-carrier protein] + Malonyl-[acyl-carrier protein] <=> 3-Oxotetradecanoyl-[acp] + CO2 + Acyl-carrier protein (R04726, EC 2.3.1.179, 2.3.1.41). Catalysed by 3-oxoacyl-[acyl-carrier-protein] synthase I: fabB; 3-oxoacyl-[acyl-carrier-protein] synthase II: fabF, Q9314_18165, Q9314_18170.
(22) 3-Oxotetradecanoyl-[acp] <=> (3R)-3-Hydroxytetradecanoyl-[acyl-carrier protein]. (3R)-3-Hydroxytetradecanoyl-[acyl-carrier protein] + NADP+ <=> 3-Oxotetradecanoyl-[acp] + NADPH + H+ (R04566, EC 1.1.1.100). Catalysed by 3-oxoacyl-[acyl-carrier protein] reductase: fabG, Q9314_05290, Q9314_13040, Q9314_13045, Q9314_13520, Q9314_20840, Q9314_21710, Q9314_22835, Q9314_23870, Q9314_24600, Q9314_24785, Q9314_25465, Q9314_26455, Q9314_26460, Q9314_27265, Q9314_28015.
(23) (3R)-3-Hydroxytetradecanoyl-[acyl-carrier protein] <=> trans-Tetradec-2-enoyl-[acp]. (3R)-3-Hydroxytetradecanoyl-[acyl-carrier protein] <=> trans-Tetradec-2-enoyl-[acp] + H2O (R04568, EC 4.2.1.59). Catalysed by 3-hydroxyacyl-[acyl-carrier protein] dehydratase / trans-2-decenoyl-[acyl-carrier protein] isomerase: fabA; 3-hydroxyacyl-[acyl-carrier-protein] dehydratase: fabZ, Q9314_18160.
(24) trans-Tetradec-2-enoyl-[acp] <=> Tetradecanoyl-[acp]. Tetradecanoyl-[acp] + NAD+ <=> trans-Tetradec-2-enoyl-[acp] + NADH + H+ (R04966, EC 1.3.1.9). Catalysed by enoyl-[acyl-carrier protein] reductase I: fabI. Alternatively: Tetradecanoyl-[acp] + NADP+ <=> trans-Tetradec-2-enoyl-[acp] + NADPH + H+ (R04967, EC 1.3.1.10). Catalysed by enoyl-[acyl-carrier protein] reductase I: fabI.
(25) Tetradecanoyl-[acp] + Malonyl-[acyl-carrier protein] <=> 3-Oxohexadecanoyl-[acp]. Tetradecanoyl-[acp] + Malonyl-[acyl-carrier protein] <=> 3-Oxohexadecanoyl-[acp] + CO2 + Acyl-carrier protein (R04968, EC 2.3.1.179, 2.3.1.41). Catalysed by 3-oxoacyl-[acyl-carrier-protein] synthase I: fabB; 3-oxoacyl-[acyl-carrier-protein] synthase II: fabF, Q9314_18165, Q9314_18170.
(26) 3-Oxohexadecanoyl-[acp] <=> (3R)-3-Hydroxypalmitoyl-[acyl-carrier protein]. (3R)-3-Hydroxypalmitoyl-[acyl-carrier protein] + NADP+ <=> 3-Oxohexadecanoyl-[acp] + NADPH + H+ (R04543, EC 1.1.1.100). Catalysed by 3-oxoacyl-[acyl-carrier protein] reductase: fabG, Q9314_05290, Q9314_13040, Q9314_13045, Q9314_13520, Q9314_20840, Q9314_21710, Q9314_22835, Q9314_23870, Q9314_24600, Q9314_24785, Q9314_25465, Q9314_26455, Q9314_26460, Q9314_27265, Q9314_28015.
(27) (3R)-3-Hydroxypalmitoyl-[acyl-carrier protein] <=> trans-Hexadec-2-enoyl-[acp]. (3R)-3-Hydroxypalmitoyl-[acyl-carrier protein] <=> trans-Hexadec-2-enoyl-[acp] + H2O (R04544, EC 4.2.1.59). Catalysed by 3-hydroxyacyl-[acyl-carrier protein] dehydratase / trans-2-decenoyl-[acyl-carrier protein] isomerase: fabA; 3-hydroxyacyl-[acyl-carrier-protein] dehydratase: fabZ, Q9314_18160.
(28) trans-Hexadec-2-enoyl-[acp] <=> Hexadecanoyl-[acp]. Hexadecanoyl-[acp] + NAD+ <=> trans-Hexadec-2-enoyl-[acp] + NADH + H+ (R04969, EC 1.3.1.9). Catalysed by enoyl-[acyl-carrier protein] reductase I: fabI. Alternatively: Hexadecanoyl-[acp] + NADP+ <=> trans-Hexadec-2-enoyl-[acp] + NADPH + H+ (R04970, EC 1.3.1.10). Catalysed by enoyl-[acyl-carrier protein] reductase I: fabI.

Tetrahydrofolate biosynthesis, GTP => THF (module M00126, complete in this genome)
(1) GTP <=> Formamidopyrimidine nucleoside triphosphate. GTP + H2O <=> Formamidopyrimidine nucleoside triphosphate (R00428, EC 3.5.4.16). Catalysed by GTP cyclohydrolase IA: folE (Q9314_00375).
(2) Formamidopyrimidine nucleoside triphosphate <=> 2,5-Diaminopyrimidine nucleoside triphosphate. Formamidopyrimidine nucleoside triphosphate + H2O <=> 2,5-Diaminopyrimidine nucleoside triphosphate + Formate (R05046, EC 3.5.4.16). Catalysed by GTP cyclohydrolase IA: folE.
(3) 2,5-Diaminopyrimidine nucleoside triphosphate <=> 2,5-Diamino-6-(5'-triphosphoryl-3',4'-trihydroxy-2'-oxopentyl)-amino-4-oxopyrimidine (R05048, EC 3.5.4.16). Catalysed by GTP cyclohydrolase IA: folE.
(4) 2,5-Diamino-6-(5'-triphosphoryl-3',4'-trihydroxy-2'-oxopentyl)-amino-4-oxopyrimidine <=> 7,8-Dihydroneopterin 3'-triphosphate. 7,8-Dihydroneopterin 3'-triphosphate + H2O <=> 2,5-Diamino-6-(5'-triphosphoryl-3',4'-trihydroxy-2'-oxopentyl)-amino-4-oxopyrimidine (R04639, EC 3.5.4.16). Catalysed by GTP cyclohydrolase IA: folE.
(5) 7,8-Dihydroneopterin 3'-triphosphate <=> Dihydroneopterin phosphate. Reaction R04638. No gene is listed for this step.
(6) Dihydroneopterin phosphate <=> 7,8-Dihydroneopterin. Reaction R04621. No gene is listed for this step.
  Alternative to steps 5-6: 7,8-Dihydroneopterin 3'-triphosphate <=> 7,8-Dihydroneopterin. 7,8-Dihydroneopterin 3'-triphosphate + 3 H2O <=> 7,8-Dihydroneopterin + 3 Orthophosphate (R04620, EC 3.1.3.1). Catalysed by alkaline phosphatase D: Q9314_12630.
(7) 7,8-Dihydroneopterin <=> 6-(Hydroxymethyl)-7,8-dihydropterin. 7,8-Dihydroneopterin <=> Glycolaldehyde + 6-(Hydroxymethyl)-7,8-dihydropterin (R03504, EC 4.1.2.25). Catalysed by 7,8-dihydroneopterin aldolase/epimerase/oxygenase: folB (Q9314_18740).
(8) 6-(Hydroxymethyl)-7,8-dihydropterin <=> 6-Hydroxymethyl-7,8-dihydropterin diphosphate. ATP + 6-(Hydroxymethyl)-7,8-dihydropterin <=> AMP + 6-Hydroxymethyl-7,8-dihydropterin diphosphate (R03503, EC 2.7.6.3). Catalysed by 2-amino-4-hydroxy-6-hydroxymethyldihydropteridine diphosphokinase: folK (Q9314_18745).
(9) From the product of step 7: 6-(Hydroxymethyl)-7,8-dihydropterin <=> Dihydropteroate. 6-(Hydroxymethyl)-7,8-dihydropterin + 4-Aminobenzoate <=> Dihydropteroate + H2O (R03066, EC 2.5.1.15). Catalysed by dihydropteroate synthase: folP (Q9314_18735).
(10) From the product of step 8: 6-Hydroxymethyl-7,8-dihydropterin diphosphate <=> Dihydropteroate. 6-Hydroxymethyl-7,8-dihydropterin diphosphate + 4-Aminobenzoate <=> Diphosphate + Dihydropteroate (R03067, EC 2.5.1.15). Catalysed by dihydropteroate synthase: folP.
(11) Dihydropteroate <=> Dihydrofolate. ATP + Dihydropteroate + L-Glutamate <=> ADP + Orthophosphate + Dihydrofolate (R02237, EC 6.3.2.12, 6.3.2.17). Catalysed by dihydrofolate synthase / folylpolyglutamate synthase: Q9314_10445.
(12) Dihydrofolate <=> Tetrahydrofolate. Tetrahydrofolate + NAD+ <=> Dihydrofolate + NADH + H+ (R00936, EC 1.5.1.3). Catalysed by dihydrofolate reductase: Q9314_17695. Alternatively: Tetrahydrofolate + NADP+ <=> Dihydrofolate + NADPH + H+ (R00939, EC 1.5.1.3). Catalysed by dihydrofolate reductase: Q9314_17695.

Pentose phosphate pathway (Pentose phosphate cycle) (module M00004, complete in this genome)
(1) beta-D-Glucose 6-phosphate <=> D-Glucono-1,5-lactone 6-phosphate. beta-D-Glucose 6-phosphate + NADP+ <=> D-Glucono-1,5-lactone 6-phosphate + NADPH + H+ (R02736, EC 1.1.1.363, 1.1.1.49). Catalysed by glucose-6-phosphate 1-dehydrogenase: zwf (Q9314_07535), zwf (Q9314_21585). Alternatively: beta-D-Glucose 6-phosphate + NAD+ <=> D-Glucono-1,5-lactone 6-phosphate + NADH + H+ (R10907, EC 1.1.1.363). Catalysed by glucose-6-phosphate 1-dehydrogenase: zwf.
(2) D-Glucono-1,5-lactone 6-phosphate <=> 6-Phospho-D-gluconate. D-Glucono-1,5-lactone 6-phosphate + H2O <=> 6-Phospho-D-gluconate (R02035, EC 3.1.1.31). Catalysed by 6-phosphogluconolactonase: pgl (Q9314_07540).
(3) 6-Phospho-D-gluconate <=> D-Ribulose 5-phosphate. 6-Phospho-D-gluconate + NADP+ <=> D-Ribulose 5-phosphate + CO2 + NADPH + H+ (R01528, EC 1.1.1.44). Catalysed by 6-phosphogluconate dehydrogenase: gndA (Q9314_18250), gnd (Q9314_21590). Alternatively: 6-Phospho-D-gluconate + NAD+ <=> D-Ribulose 5-phosphate + CO2 + NADH + H+ (R10221, EC 1.1.1.343). Catalysed by 6-phosphogluconate dehydrogenase: gndA, gnd.
(4) D-Ribulose 5-phosphate <=> D-Xylulose 5-phosphate (R01529, EC 5.1.3.1). Catalysed by ribulose-phosphate 3-epimerase: rpe (Q9314_00145), Q9314_22710, Q9314_23565.
(5) From the product of step 3: D-Ribulose 5-phosphate <=> D-Ribose 5-phosphate. D-Ribose 5-phosphate <=> D-Ribulose 5-phosphate (R01056, EC 5.3.1.6). Catalysed by ribose 5-phosphate isomerase A: rpiA (Q9314_18590).
(6) D-Ribose 5-phosphate + D-Xylulose 5-phosphate <=> Sedoheptulose 7-phosphate + D-Glyceraldehyde 3-phosphate. Sedoheptulose 7-phosphate + D-Glyceraldehyde 3-phosphate <=> D-Ribose 5-phosphate + D-Xylulose 5-phosphate (R01641, EC 2.2.1.1). Catalysed by transketolase: tkt (Q9314_14930), Q9314_23765, Q9314_23770, Q9314_26295, Q9314_26300.
(7) Sedoheptulose 7-phosphate + D-Glyceraldehyde 3-phosphate <=> D-Erythrose 4-phosphate + D-Fructose 6-phosphate (R08575, EC 2.2.1.2). Catalysed by transaldolase: tal (Q9314_14955), Q9314_22240.
(8) D-Erythrose 4-phosphate + D-Xylulose 5-phosphate <=> D-Fructose 6-phosphate + D-Glyceraldehyde 3-phosphate. D-Fructose 6-phosphate + D-Glyceraldehyde 3-phosphate <=> D-Erythrose 4-phosphate + D-Xylulose 5-phosphate (R01067, EC 2.2.1.1). Catalysed by transketolase: tkt, Q9314_23765, Q9314_23770, Q9314_26295, Q9314_26300.
(9) D-Fructose 6-phosphate <=> alpha-D-Glucose 6-phosphate. alpha-D-Glucose 6-phosphate <=> D-Fructose 6-phosphate (R13199, EC 5.3.1.9). Catalysed by glucose-6-phosphate isomerase: pgi (Q9314_08700).
(10) alpha-D-Glucose 6-phosphate <=> beta-D-Glucose 6-phosphate (R02739, EC 5.3.1.9). Catalysed by glucose-6-phosphate isomerase: pgi.

Citrate cycle (TCA cycle, Krebs cycle) (module M00009, complete in this genome)
(1) Acetyl-CoA + Oxaloacetate <=> Citrate. Citrate + CoA <=> Acetyl-CoA + H2O + Oxaloacetate (R00351, EC 2.3.3.1). Catalysed by citrate synthase: gltA (Q9314_01835).
(2) Citrate <=> Isocitrate. Citrate <=> cis-Aconitate + H2O (R01325, EC 4.2.1.3). Catalysed by aconitate hydratase A / 2-methylisocitrate dehydratase: acnA (Q9314_11505). Then: Isocitrate <=> cis-Aconitate + H2O (R01900, EC 4.2.1.3). Catalysed by aconitate hydratase A / 2-methylisocitrate dehydratase: acnA. Alternatively: Citrate <=> Isocitrate (R01324, EC 4.2.1.3). Catalysed by aconitate hydratase A / 2-methylisocitrate dehydratase: acnA.
(3) Isocitrate <=> 2-Oxoglutarate. Isocitrate + NADP+ <=> Oxalosuccinate + NADPH + H+ (R01899, EC 1.1.1.42). Catalysed by isocitrate dehydrogenase: Q9314_00005, Q9314_22580. Then: Oxalosuccinate <=> 2-Oxoglutarate + CO2 (R00268, EC 1.1.1.42). Catalysed by isocitrate dehydrogenase: Q9314_00005, Q9314_22580. Alternatively: Isocitrate + NADP+ <=> 2-Oxoglutarate + CO2 + NADPH + H+ (R00267, EC 1.1.1.42). Catalysed by isocitrate dehydrogenase: Q9314_00005, Q9314_22580.
(4) 2-Oxoglutarate + Enzyme N6-(lipoyl)lysine => [Dihydrolipoyllysine-residue succinyltransferase] S-succinyldihydrolipoyllysine. 2-Oxoglutarate + Thiamin diphosphate <=> 3-Carboxy-1-hydroxypropyl-ThPP + CO2 (R00621, EC 1.2.4.2). Catalysed by 2-oxoglutarate dehydrogenase E1 component: Q9314_12770. Then: 3-Carboxy-1-hydroxypropyl-ThPP + Enzyme N6-(lipoyl)lysine <=> [Dihydrolipoyllysine-residue succinyltransferase] S-succinyldihydrolipoyllysine + Thiamin diphosphate (R03316, EC 1.2.4.2). Catalysed by 2-oxoglutarate dehydrogenase E1 component: Q9314_12770. Alternatively: 2-Oxoglutarate + Enzyme N6-(lipoyl)lysine <=> [Dihydrolipoyllysine-residue succinyltransferase] S-succinyldihydrolipoyllysine + CO2 (R01700, EC 1.2.4.2). Catalysed by 2-oxoglutarate dehydrogenase E1 component: Q9314_12770.
(5) [Dihydrolipoyllysine-residue succinyltransferase] S-succinyldihydrolipoyllysine => Succinyl-CoA + Enzyme N6-(dihydrolipoyl)lysine. Succinyl-CoA + Enzyme N6-(dihydrolipoyl)lysine <=> CoA + [Dihydrolipoyllysine-residue succinyltransferase] S-succinyldihydrolipoyllysine (R02570, EC 2.3.1.61). Catalysed by 2-oxoglutarate dehydrogenase E2 component (dihydrolipoamide succinyltransferase): odhB (Q9314_12775).
(6) Enzyme N6-(dihydrolipoyl)lysine <=> Enzyme N6-(lipoyl)lysine. Enzyme N6-(dihydrolipoyl)lysine + NAD+ <=> Enzyme N6-(lipoyl)lysine + NADH + H+ (R07618, EC 1.8.1.4). Catalysed by dihydrolipoyl dehydrogenase: lpdA (Q9314_00555), lpdA (Q9314_12800), lpdA (Q9314_22250).
(7) Succinyl-CoA <=> Succinate. ATP + Succinate + CoA <=> ADP + Orthophosphate + Succinyl-CoA (R00405, EC 6.2.1.5). Catalysed by succinyl-CoA synthetase alpha subunit: sucD (Q9314_12765); succinyl-CoA synthetase beta subunit: sucC (Q9314_12760).
(8) Succinate <=> Fumarate. Quinone + Succinate <=> Hydroquinone + Fumarate (R02164, EC 1.3.5.1). Catalysed by succinate dehydrogenase flavoprotein subunit: sdhA (Q9314_12735); succinate dehydrogenase iron-sulfur subunit: Q9314_12740; succinate dehydrogenase cytochrome b subunit: sdhC (Q9314_12725); succinate dehydrogenase membrane anchor subunit: sdhD (Q9314_12730).
(9) Fumarate <=> (S)-Malate. (S)-Malate <=> Fumarate + H2O (R01082, EC 4.2.1.2). Catalysed by fumarate hydratase, class II: fumC (Q9314_18575).
(10) (S)-Malate <=> Oxaloacetate. (S)-Malate + NAD+ <=> Oxaloacetate + NADH + H+ (R00342, EC 1.1.1.37). Catalysed by malate dehydrogenase: mdh (Q9314_12755).

Valine/isoleucine biosynthesis, pyruvate => valine / 2-oxobutanoate => isoleucine (module M00019, complete in this genome)
(1) Pyruvate <=> (S)-2-Acetolactate. (S)-2-Acetolactate + CO2 <=> 2 Pyruvate (R00226, EC 2.2.1.6). Catalysed by acetolactate synthase I/II/III large subunit: Q9314_08390, Q9314_17225, Q9314_17735, Q9314_20325, Q9314_23260, Q9314_23730, Q9314_27150; acetolactate synthase I/III small subunit: ilvN (Q9314_17740).
(2) (S)-2-Acetolactate <=> 3-Hydroxy-3-methyl-2-oxobutanoic acid (R05071, EC 1.1.1.86). Catalysed by ketol-acid reductoisomerase: ilvC (Q9314_17840).
(3) 3-Hydroxy-3-methyl-2-oxobutanoic acid => (R)-2,3-Dihydroxy-3-methylbutanoate. (R)-2,3-Dihydroxy-3-methylbutanoate + NADP+ <=> 3-Hydroxy-3-methyl-2-oxobutanoic acid + NADPH + H+ (R04440, EC 1.1.1.86). Catalysed by ketol-acid reductoisomerase: ilvC.
  Alternative to steps 2-3: (S)-2-Acetolactate => (R)-2,3-Dihydroxy-3-methylbutanoate. (R)-2,3-Dihydroxy-3-methylbutanoate + NADP+ <=> (S)-2-Acetolactate + NADPH + H+ (R04439, EC 1.1.1.86). Catalysed by ketol-acid reductoisomerase: ilvC.
(4) (R)-2,3-Dihydroxy-3-methylbutanoate <=> 3-Methyl-2-oxobutanoic acid. (R)-2,3-Dihydroxy-3-methylbutanoate <=> 3-Methyl-2-oxobutanoic acid + H2O (R04441, EC 4.2.1.9). Catalysed by dihydroxy-acid dehydratase: ilvD (Q9314_14625).
(5) 3-Methyl-2-oxobutanoic acid <=> L-Valine. L-Valine + 2-Oxoglutarate <=> 3-Methyl-2-oxobutanoic acid + L-Glutamate (R01214, EC 2.6.1.42). Catalysed by branched-chain amino acid aminotransferase: Q9314_05760, Q9314_16580.
(6) New starting compound: 2-Oxobutanoate <=> (S)-2-Aceto-2-hydroxybutanoate. Pyruvate + 2-Oxobutanoate <=> (S)-2-Aceto-2-hydroxybutanoate + CO2 (R08648, EC 2.2.1.6). Catalysed by acetolactate synthase I/II/III large subunit: Q9314_08390, Q9314_17225, Q9314_17735, Q9314_20325, Q9314_23260, Q9314_23730, Q9314_27150; acetolactate synthase I/III small subunit: ilvN.
(7) (S)-2-Aceto-2-hydroxybutanoate <=> (R)-3-Hydroxy-3-methyl-2-oxopentanoate (R05069, EC 1.1.1.86). Catalysed by ketol-acid reductoisomerase: ilvC.
(8) (R)-3-Hydroxy-3-methyl-2-oxopentanoate => (R)-2,3-Dihydroxy-3-methylpentanoate. (R)-2,3-Dihydroxy-3-methylpentanoate + NADP+ <=> (R)-3-Hydroxy-3-methyl-2-oxopentanoate + NADPH + H+ (R05068, EC 1.1.1.86). Catalysed by ketol-acid reductoisomerase: ilvC.
(9) (R)-2,3-Dihydroxy-3-methylpentanoate <=> (S)-3-Methyl-2-oxopentanoic acid. (R)-2,3-Dihydroxy-3-methylpentanoate <=> (S)-3-Methyl-2-oxopentanoic acid + H2O (R05070, EC 4.2.1.9). Catalysed by dihydroxy-acid dehydratase: ilvD.
(10) (S)-3-Methyl-2-oxopentanoic acid <=> L-Isoleucine. L-Isoleucine + 2-Oxoglutarate <=> (S)-3-Methyl-2-oxopentanoic acid + L-Glutamate (R02199, EC 2.6.1.42). Catalysed by branched-chain amino acid aminotransferase: Q9314_05760, Q9314_16580.

De novo purine biosynthesis, PRPP + glutamine => IMP (module M00048, complete in this genome)
(1) 5-Phospho-alpha-D-ribose 1-diphosphate + L-Glutamine <=> 5-Phosphoribosylamine. 5-Phosphoribosylamine + Diphosphate + L-Glutamate <=> L-Glutamine + 5-Phospho-alpha-D-ribose 1-diphosphate + H2O (R01072, EC 2.4.2.14). Catalysed by amidophosphoribosyltransferase: purF (Q9314_04520).
(2) 5-Phosphoribosylamine <=> 5'-Phosphoribosylglycinamide. ATP + 5-Phosphoribosylamine + Glycine <=> ADP + Orthophosphate + 5'-Phosphoribosylglycinamide (R04144, EC 6.3.4.13). Catalysed by phosphoribosylamine---glycine ligase: purD (Q9314_14215).
(3) 5'-Phosphoribosylglycinamide <=> 5'-Phosphoribosyl-N-formylglycinamide. 10-Formyltetrahydrofolate + 5'-Phosphoribosylglycinamide <=> Tetrahydrofolate + 5'-Phosphoribosyl-N-formylglycinamide (R04325, EC 2.1.2.2). Catalysed by phosphoribosylglycinamide formyltransferase 1: purN (Q9314_05920).
(4) 5'-Phosphoribosyl-N-formylglycinamide <=> 2-(Formamido)-N1-(5'-phosphoribosyl)acetamidine. ATP + 5'-Phosphoribosyl-N-formylglycinamide + L-Glutamine + H2O <=> ADP + Orthophosphate + 2-(Formamido)-N1-(5'-phosphoribosyl)acetamidine + L-Glutamate (R04463, EC 6.3.5.3). Catalysed by phosphoribosylformylglycinamidine synthase subunit PurS: purS (Q9314_00105); phosphoribosylformylglycinamidine synthase subunit PurQ / glutaminase: purQ (Q9314_00095); phosphoribosylformylglycinamidine synthase subunit PurL: purL (Q9314_00075).
(5) 2-(Formamido)-N1-(5'-phosphoribosyl)acetamidine <=> Aminoimidazole ribotide. ATP + 2-(Formamido)-N1-(5'-phosphoribosyl)acetamidine <=> ADP + Orthophosphate + Aminoimidazole ribotide (R04208, EC 6.3.3.1). Catalysed by phosphoribosylformylglycinamidine cyclo-ligase: purM (Q9314_05915).
(6) Aminoimidazole ribotide <=> 5-Carboxyamino-1-(5-phospho-D-ribosyl)imidazole. ATP + Aminoimidazole ribotide + HCO3- <=> ADP + Orthophosphate + 5-Carboxyamino-1-(5-phospho-D-ribosyl)imidazole (R07404, EC 6.3.4.18). Catalysed by 5-(carboxyamino)imidazole ribonucleotide synthase: Q9314_14830.
(7) 5-Carboxyamino-1-(5-phospho-D-ribosyl)imidazole <=> 1-(5-Phospho-D-ribosyl)-5-amino-4-imidazolecarboxylate (R07405, EC 5.4.99.18). Catalysed by 5-(carboxyamino)imidazole ribonucleotide mutase: purE (Q9314_14835).
(8) 1-(5-Phospho-D-ribosyl)-5-amino-4-imidazolecarboxylate <=> 1-(5'-Phosphoribosyl)-5-amino-4-(N-succinocarboxamide)-imidazole. ATP + 1-(5-Phospho-D-ribosyl)-5-amino-4-imidazolecarboxylate + L-Aspartate <=> ADP + Orthophosphate + 1-(5'-Phosphoribosyl)-5-amino-4-(N-succinocarboxamide)-imidazole (R04591, EC 6.3.2.6). Catalysed by phosphoribosylaminoimidazole-succinocarboxamide synthase: Q9314_00110, Q9314_01035.
(9) 1-(5'-Phosphoribosyl)-5-amino-4-(N-succinocarboxamide)-imidazole <=> 1-(5'-Phosphoribosyl)-5-amino-4-imidazolecarboxamide. 1-(5'-Phosphoribosyl)-5-amino-4-(N-succinocarboxamide)-imidazole <=> Fumarate + 1-(5'-Phosphoribosyl)-5-amino-4-imidazolecarboxamide (R04559, EC 4.3.2.2). Catalysed by adenylosuccinate lyase: purB (Q9314_00130).
(10) 1-(5'-Phosphoribosyl)-5-amino-4-imidazolecarboxamide <=> 1-(5'-Phosphoribosyl)-5-formamido-4-imidazolecarboxamide. 10-Formyltetrahydrofolate + 1-(5'-Phosphoribosyl)-5-amino-4-imidazolecarboxamide <=> Tetrahydrofolate + 1-(5'-Phosphoribosyl)-5-formamido-4-imidazolecarboxamide (R04560, EC 2.1.2.3). Catalysed by phosphoribosylaminoimidazolecarboxamide formyltransferase / IMP cyclohydrolase: purH (Q9314_10700).
(11) 1-(5'-Phosphoribosyl)-5-formamido-4-imidazolecarboxamide <=> IMP. IMP + H2O <=> 1-(5'-Phosphoribosyl)-5-formamido-4-imidazolecarboxamide (R01127, EC 3.5.4.10). Catalysed by phosphoribosylaminoimidazolecarboxamide formyltransferase / IMP cyclohydrolase: purH.

Cobalamin biosynthesis, aerobic, uroporphyrinogen III => precorrin 2 => cobyrinate a,c-diamide (module M00925, complete in this genome)
(1) Uroporphyrinogen III <=> Precorrin 2. 2 S-Adenosyl-L-methionine + Uroporphyrinogen III <=> 2 S-Adenosyl-L-homocysteine + Precorrin 2 (R03194, EC 2.1.1.107). Catalysed by uroporphyrin-III C-methyltransferase / precorrin-2 dehydrogenase / sirohydrochlorin ferrochelatase: cysG (Q9314_00645); uroporphyrin-III C-methyltransferase: cobA (Q9314_18120).
(2) Precorrin 2 <=> Precorrin 3A. S-Adenosyl-L-methionine + Precorrin 2 <=> S-Adenosyl-L-homocysteine + Precorrin 3A + H+ (R03948, EC 2.1.1.130). Catalysed by precorrin-2/cobalt-factor-2 C20-methyltransferase: Q9314_11430.
(3) Precorrin 3A <=> Precorrin 3B. Precorrin 3A + Oxygen + NADH + H+ <=> Precorrin 3B + NAD+ + H2O (R05217, EC 1.14.13.83). Catalysed by precorrin-3B synthase: cobG (Q9314_11420).
(4) Precorrin 3B <=> Precorrin 4. S-Adenosyl-L-methionine + Precorrin 3B <=> S-Adenosyl-L-homocysteine + Precorrin 4 (R05180, EC 2.1.1.131). Catalysed by precorrin-3B C17-methyltransferase / cobalt-factor III methyltransferase: Q9314_11435.
(5) Precorrin 4 <=> Precorrin 5. S-Adenosyl-L-methionine + Precorrin 4 <=> S-Adenosyl-L-homocysteine + Precorrin 5 (R05181, EC 2.1.1.133). Catalysed by precorrin-4/cobalt-precorrin-4 C11-methyltransferase: cobM (Q9314_11450).
(6) Precorrin 5 <=> Precorrin 6X. Precorrin 6X + Acetate + S-Adenosyl-L-homocysteine <=> Precorrin 5 + S-Adenosyl-L-methionine + H2O (R05219, EC 2.1.1.152). Catalysed by precorrin-6A synthase: cobF (Q9314_11415).
(7) Precorrin 6X <=> Precorrin 6Y. Precorrin 6Y + NADP+ <=> Precorrin 6X + NADPH + H+ (R05150, EC 1.3.1.54). Catalysed by precorrin-6A/cobalt-precorrin-6A reductase: Q9314_11440.
(8) Precorrin 6Y <=> Precorrin 8X. 2 S-Adenosyl-L-methionine + Precorrin 6Y <=> 2 S-Adenosyl-L-homocysteine + Precorrin 8X + CO2 (R05149, EC 2.1.1.132). Catalysed by precorrin-6B C5,15-methyltransferase / cobalt-precorrin-6B C5,C15-methyltransferase: cbiE (Q9314_11445).
(9) Precorrin 8X <=> Hydrogenobyrinate (R05177, EC 5.4.99.61). Catalysed by precorrin-8X/cobalt-precorrin-8 methylmutase: Q9314_11425.
(10) Hydrogenobyrinate <=> Hydrogenobyrinate a,c diamide. Hydrogenobyrinate + 2 L-Glutamine + 2 ATP + 2 H2O <=> Hydrogenobyrinate a,c diamide + 2 Orthophosphate + 2 L-Glutamate + 2 ADP (R05224, EC 6.3.5.9). Catalysed by cobyrinic acid a,c-diamide synthase: Q9314_18125.
(11) Hydrogenobyrinate a,c diamide <=> Cob(II)yrinate a,c diamide. Hydrogenobyrinate a,c diamide + Cobalt ion + ATP + H2O <=> Cob(II)yrinate a,c diamide + Orthophosphate + ADP + H+ (R05227, EC 6.6.1.2). Catalysed by cobaltochelatase CobN: cobN (Q9314_18095); cobaltochelatase CobS: cobS (Q9314_13260); cobaltochelatase CobT: cobT (Q9314_13255).

Histidine biosynthesis, PRPP => histidine (module M00026, complete in this genome)
(1) 5-Phospho-alpha-D-ribose 1-diphosphate <=> 1-(5-Phospho-D-ribosyl)-ATP. 1-(5-Phospho-D-ribosyl)-ATP + Diphosphate <=> ATP + 5-Phospho-alpha-D-ribose 1-diphosphate (R01071, EC 2.4.2.17). Catalysed by ATP phosphoribosyltransferase: hisG (Q9314_06950); ATP phosphoribosyltransferase regulatory subunit: Q9314_06955.
(2) 1-(5-Phospho-D-ribosyl)-ATP <=> Phosphoribosyl-AMP. 1-(5-Phospho-D-ribosyl)-ATP + H2O <=> Phosphoribosyl-AMP + Diphosphate (R04035, EC 3.6.1.31). Catalysed by phosphoribosyl-ATP pyrophosphohydrolase: Q9314_10355.
(3) Phosphoribosyl-AMP <=> 5-(5-Phospho-D-ribosylaminoformimino)-1-(5-phosphoribosyl)-imidazole-4-carboxamide. Phosphoribosyl-AMP + H2O <=> 5-(5-Phospho-D-ribosylaminoformimino)-1-(5-phosphoribosyl)-imidazole-4-carboxamide (R04037, EC 3.5.4.19). Catalysed by phosphoribosyl-AMP cyclohydrolase: hisI (Q9314_00370).
(4) 5-(5-Phospho-D-ribosylaminoformimino)-1-(5-phosphoribosyl)-imidazole-4-carboxamide <=> N-(5'-Phospho-D-1'-ribulosylformimino)-5-amino-1-(5''-phospho-D-ribosyl)-4-imidazolecarboxamide (R04640, EC 5.3.1.16). Catalysed by phosphoribosylformimino-5-aminoimidazole carboxamide ribotide isomerase: hisA (Q9314_10345).
(5) N-(5'-Phospho-D-1'-ribulosylformimino)-5-amino-1-(5''-phospho-D-ribosyl)-4-imidazolecarboxamide <=> D-erythro-1-(Imidazol-4-yl)glycerol 3-phosphate. N-(5'-Phospho-D-1'-ribulosylformimino)-5-amino-1-(5''-phospho-D-ribosyl)-4-imidazolecarboxamide + L-Glutamine <=> D-erythro-1-(Imidazol-4-yl)glycerol 3-phosphate + 1-(5'-Phosphoribosyl)-5-amino-4-imidazolecarboxamide + L-Glutamate (R04558, EC 4.3.2.10). Catalysed by imidazole glycerol-phosphate synthase subunit HisF: hisF (Q9314_10350); imidazole glycerol-phosphate synthase subunit HisH: hisH (Q9314_10340).
(6) D-erythro-1-(Imidazol-4-yl)glycerol 3-phosphate <=> 3-(Imidazol-4-yl)-2-oxopropyl phosphate. D-erythro-1-(Imidazol-4-yl)glycerol 3-phosphate <=> 3-(Imidazol-4-yl)-2-oxopropyl phosphate + H2O (R03457, EC 4.2.1.19). Catalysed by imidazoleglycerol-phosphate dehydratase: hisB (Q9314_10330).
(7) 3-(Imidazol-4-yl)-2-oxopropyl phosphate <=> L-Histidinol phosphate. L-Histidinol phosphate + 2-Oxoglutarate <=> 3-(Imidazol-4-yl)-2-oxopropyl phosphate + L-Glutamate (R03243, EC 2.6.1.9). Catalysed by histidinol-phosphate aminotransferase: Q9314_05175, hisC (Q9314_11605).
